Pentose phosphate pathway in an organism or community that the file does not name
Subsystem of Model Exported from COBRA Toolbox (emilpaulitz/PCM), a genome-scale metabolic model of an organism or community that the file does not name. It holds 10 reactions and 15 genes.

reaction | equation | compartment | EC | gene rule | PMID
6-Phosphogluconolactonase | H2O, water + Glucono-delta-lactone-6-phosphate → H+, proton + 6-Phospho-D-gluconate | chloroplast | 3.1.1.31 | LOC117845692 or LOC117859682 | -
ATP:D-fructose-6-phosphate 1-phosphotransferase | Adenosine 5-triphosphate + H+, proton + D-Fructose 6-phosphate → Adenosine 5-diphosphate + Fructose 1,6-bisphosphate | chloroplast | 2.7.1.11 | LOC117861651 | -
D-Ribose 1,5-phosphomutase | alpha-D-Ribose 1-phosphate ⇌ 2 H+, proton + D-Ribose 5-phosphate | chloroplast | 5.4.2.2 | LOC117838479 | -
6PG dehydrogenase | NAD+ + 6-Phospho-D-gluconate ⇌ NADH + CO2, carbon dioxide + Ribulose 5-phosphate | chloroplast | 1.1.1.44 | LOC117833124 | -
6PG dehydrogenase | NADP+ + 6-Phospho-D-gluconate ⇌ NADPH + CO2, carbon dioxide + Ribulose 5-phosphate | chloroplast | 1.1.1.44 | LOC117833124 | -
6-phospho-D-gluconate:NAD+ 2-oxidoreductase (decarboxylating) | NAD+ + 6-Phospho-D-gluconate → NADH + CO2, carbon dioxide + Ribulose 5-phosphate | chloroplast | 1.1.1.343, 1.1.1.351 | lcl_NC_048267.1_prot_XP_034594637.1_2402 or lcl_NC_048267.1_prot_XP_034594964.1_5206 or lcl_NC_048270.1_prot_XP_034568411.1_1317 | -
beta-D-glucose:NAD+ 1-oxoreductase | NAD+ + beta-D-Glucose → NADH + H+, proton + D-Glucono-1,5-lactone | chloroplast | 1.1.1.47 | LOC117849999 or lcl_NC_048269.1_prot_XP_034603789.1_342 or lcl_NC_048271.1_prot_XP_034575777.1_4092 or lcl_NC_048271.1_prot_XP_034575778.1_4094 or lcl_NC_048271.1_prot_XP_034575779.1_4093 or lcl_NC_048271.1_prot_XP_034575780.1_4095 | -
D-glucono-1,5-lactone lactonohydrolase | H2O, water + D-Glucono-1,5-lactone → D-Gluconic acid | chloroplast | 3.1.1.17 | - | -
ATP:D-gluconate 6-phosphotransferase | Adenosine 5-triphosphate + D-Gluconic acid → Adenosine 5-diphosphate + 2 H+, proton + 6-Phospho-D-gluconate | chloroplast | 2.7.1.12 | Potri.019G048200 | -
beta-D-glucose:NADP+ 1-oxoreductase | NADP+ + beta-D-Glucose → NADPH + H+, proton + D-Glucono-1,5-lactone | chloroplast | 1.1.1.47 | LOC117849999 or lcl_NC_048269.1_prot_XP_034603789.1_342 or lcl_NC_048271.1_prot_XP_034575777.1_4092 or lcl_NC_048271.1_prot_XP_034575778.1_4094 or lcl_NC_048271.1_prot_XP_034575779.1_4093 or lcl_NC_048271.1_prot_XP_034575780.1_4095 | -